One subsystem of iJN1411final (janisshin/fitPerturbData), a genome-scale metabolic model of Pseudomonas putida KT2440: 19 reactions and 12 genes.

1. isoleucine transaminase, EC 2.6.1.42
   2 Oxoglutarate + L Isoleucine <-> S 3 Methyl 2 oxopentanoate + L Glutamate  (cytosol)
   Genes: PP_3511

2. 2 oxoisovalerate dehydrogenase acylating 3 methyl 2 oxopentanoate, EC 1.2.1.25
   S 3 Methyl 2 oxopentanoate + CoA + NAD+ -> 2 Methylbutanoyl CoA + CO2 + Nicotinamide adenine dinucleotide reduced  (cytosol)
   Genes: (PP_4401 and PP_4402) and PP_4403 and PP_4404

3. acyl CoA dehydrogenase 2 Methyl butanoyl CoA, EC 1.3.99.2
   2 Methylbutanoyl CoA + FAD -> trans 2 Methylbut 2 enoyl CoA + FADH2  (cytosol)

4. 2 Methylprop 2 enoyl CoA 2 Methylbut 2 enoyl CoA, EC 4.2.1.17
   trans 2 Methylbut 2 enoyl CoA + H2O -> S 3 Hydroxy 2 methylbutyryl CoA  (cytosol)

5. 3 hydroxyacyl CoA dehydrogenase 2 Methylacetoacetyl CoA, EC 1.1.1.35
   S 3 Hydroxy 2 methylbutyryl CoA + NAD+ <-> 2 Methyl 3 acetoacetyl CoA + H + Nicotinamide adenine dinucleotide reduced  (cytosol)

6. 2 Methylacetyl CoA thiolase, EC 2.3.1.16
   2 Methyl 3 acetoacetyl CoA + CoA -> Acetyl CoA + Propanoyl CoA  (cytosol)

7. leucine transaminase, EC 2.6.1.6
   2 Oxoglutarate + L Leucine <-> 4 Methyl 2 oxopentanoate + L Glutamate  (cytosol)
   Genes: PP_3511

8. 2 oxoisovalerate dehydrogenase acylating 4 methyl 2 oxopentaoate, EC 1.2.1.25
   4 Methyl 2 oxopentanoate + CoA + NAD+ <-> CO2 + Isovaleryl CoA + Nicotinamide adenine dinucleotide reduced  (cytosol)
   Genes: (PP_4401 and PP_4402) and PP_4403 and PP_4404

9. 3 Methylbutanoyl CoA acceptor 2 3 oxidoreductase, EC 1.3.99.10
   FAD + Isovaleryl CoA -> 3 Methylbut 2 enoyl CoA + FADH2  (cytosol)
   Genes: PP_4064

10. methylcrotonoyl CoA carboxylase, EC 6.4.1.4
   3 Methylbut 2 enoyl CoA + ATP + Bicarbonate -> 3 Methylglutaconyl CoA + ADP + H + Phosphate  (cytosol)
   Genes: PP_4065 and PP_4067

11. methylglutaconyl CoA hydratase, EC 4.2.1.18
   3 Methylglutaconyl CoA + H2O -> Hydroxymethylglutaryl CoA  (cytosol)
   Genes: PP_4066

12. valine transaminase, EC 2.6.1.42
   2 Oxoglutarate + L Valine <-> 3 Methyl 2 oxobutanoate + L Glutamate  (cytosol)
   Genes: PP_3511

13. 2 oxoisovalerate dehydrogenase acylating 3 methyl 2 oxobutanoate, EC 1.2.1.25
   3 Methyl 2 oxobutanoate + CoA + NAD+ -> CO2 + Isobutyryl CoA + Nicotinamide adenine dinucleotide reduced  (cytosol)
   Genes: (PP_4401 and PP_4402) and PP_4403 and PP_4404

14. acyl CoA dehydrogenase Isobutiryl CoA, EC 1.3.99.2
   2 Isobutyryl CoA + O2 -> 2 2 Methylprop 2 enoyl CoA + 2 H2O  (cytosol)

15. 3 hydroxyacyl CoA dehydratase 3 hydroxyisobutyryl CoA mitochondria, EC 4.2.1.17
   2 Methylprop 2 enoyl CoA + H2O -> S 3 Hydroxyisobutyryl CoA  (cytosol)

16. 3 hydroxyisobutyryl CoA hydrolase, EC 3.1.2.4
   S 3 Hydroxyisobutyryl CoA + H2O -> 3 Hydroxy 2 methylpropanoate + CoA + H  (cytosol)

17. 3 hydroxyisobutyrate dehydrogenase, EC 1.1.1.31
   3 Hydroxy 2 methylpropanoate + NAD+ -> H + S Methylmalonate semialdehyde + Nicotinamide adenine dinucleotide reduced  (cytosol)
   Genes: PP_4666

18. S Methylmalonate semialdehydeNAD oxidoreductase CoA propanoylating, EC 1.2.1.27
   CoA + S Methylmalonate semialdehyde + NAD+ -> CO2 + Nicotinamide adenine dinucleotide reduced + Propanoyl CoA  (cytosol)
   Genes: PP_4667

19. Isovaleryl CoA synthetase
   3 Methylbutanoic acid + ATP + CoA -> AMP + Isovaleryl CoA + Diphosphate  (cytosol)
   Genes: PP_4063

Subsystem: Valine  leucine and isoleucine degradation